One subsystem of 57040.0 (lanl/friendlyNets), a genome-scale metabolic model of Malonomonas rubra: 19 reactions and 15 genes.
The model file names no subsystems; reactions are grouped by the subsystem or pathway that their identifiers have in BiGG, VMH, KEGG or MetaCyc, so a group may be only a fragment of its pathway.

1. phosphoenolpyruvate:D-arabinose-5-phosphate C-(1-carboxyvinyl)transferase (phosphate-hydrolysing, 2-carboxy-2-oxoethyl-forming), EC 2.5.1.55, 4.1.2.16
   H2O + Phosphoenolpyruvate + D-Arabinose5-phosphate => 3-Deoxy-D-manno-octulosonate8-phosphate + Phosphate  (cytosol)
   Genes: SHI78241.1

2. 3-Deoxy-D-manno-octulosonate-8-phosphate 8-phosphohydrolase, EC 3.1.3.45
   H2O + 3-Deoxy-D-manno-octulosonate8-phosphate => KDO + Phosphate  (cytosol)
   Genes: SHI78187.1

3. CTP:3-deoxy-D-manno-octulosonate cytidylyltransferase, EC 2.7.7.38
   CTP + KDO => CMP-KDO + PPi + H+  (cytosol)
   Genes: SHI78294.1

4. CMP-3-deoxy-D-manno-oct-2-ulosonate:(KDO)-lipid IVA 3-deoxy-D-manno-oct-2-ulosonate transferase, EC 2.4.99.13
   KDO-lipid IV(A) + CMP-KDO <=> CMP + H+ + kdo2-lipid iva  (cytosol)
   Genes: SHI57242.1

5. Endotoxin Synthesis (lauroyl transferase), EC 2.3.1.-, 2.3.1.241
   kdo2-lipid iva + Dodecanoyl-ACP => Lauroyl-KDO2-lipid IV(A) + ACP  (cytosol)
   Genes: SHI93011.1

6. Endotoxin Synthesis (myristoyl transferase), EC 2.3.1.-
   Lauroyl-KDO2-lipid IV(A) + Myristoyl-ACP => kdo2-lipid a + ACP  (cytosol)

7. CMP-3-deoxy-D-manno-oct-2-ulosonate:lipid IVA 3-deoxy-D-manno-oct-2-ulosonate transferase, EC 2.4.99.12
   CMP-KDO + Lipid IV(A) <=> CMP + H+ + KDO-lipid IV(A)  (cytosol)
   Genes: SHI57242.1

8. D-glycero-beta-D-manno-heptose-7-phosphate aldose-ketose-isomerase, EC 5.3.1.28
   Sedoheptulose7-phosphate <=> D-Glycero-D-manno-heptose7-phosphate  (cytosol)
   Genes: SHI57074.1

9. ATP:D-glycero-beta-D-manno-heptose 7-phosphate 1-phosphotransferase, EC 2.7.1.167
   D-Glycero-D-manno-heptose7-phosphate + ATP => D-Glycero-D-manno-heptose1-7-bisphosphate + ADP + H+  (cytosol)
   Genes: SHI56663.1 or SHI56663.1

10. D-glycero-beta-D-manno-heptose 1,7-bisphosphate 7-phosphohydrolase, EC 3.1.3.82
   H2O + D-Glycero-D-manno-heptose1-7-bisphosphate => D-Glycero-D-manno-heptose1-phosphate + Phosphate  (cytosol)
   Genes: SHI56630.1

11. ATP:D-glycero-beta-D-manno-heptose 1-phosphate adenylyltransferase, EC 2.7.7.70
   ATP + D-Glycero-D-manno-heptose1-phosphate => ADP-D-glycero-D-manno-heptose + PPi  (cytosol)
   Genes: SHI56663.1 or SHI56663.1

12. ADP-D-glycero-D-manno-heptose 6-epimerase, EC 5.1.3.20
   ADP-D-glycero-D-manno-heptose => ADP-L-glycero-D-manno-heptose  (cytosol)

13. (R)-3-Hydroxytetradecanoly-[acyl-carrier-protein]:UDP-N-acetyl-glucosamine 3-O-(3-hydroxytetradecanoyl)transferase, EC 2.3.1.129
   UDP-N-acetylglucosamine + H+ + HMA => UDP-3-O-(beta-hydroxymyristoyl)-N-acetylglucosamine + ACP  (cytosol)
   Genes: SHI71412.1 or SHI57382.1

14. UDP-3-O-[(3R)-3-hydroxymyristoyl]-N-acetylglucosamine amidohydrolase, EC 3.5.1.108
   UDP-3-O-(beta-hydroxymyristoyl)-N-acetylglucosamine + H2O <=> Acetate + UDP-3-O-(beta-hydroxymyristoyl)-D-glucosamine  (cytosol)
   Genes: SHJ78189.1

15. (3R)-3-hydroxymyristoyl-[acyl-carrier protein]:UDP-3-O-[(3R)-3-hydroxymyristoyl]-alpha-D-glucosamine N-acetyltransferase, EC 2.3.1.191
   UDP-3-O-(beta-hydroxymyristoyl)-D-glucosamine + HMA => UDP-2,3-bis(3-hydroxytetradecanoyl)glucosamine + ACP  (cytosol)
   Genes: SHI57461.1

16. UDP-2,3-bis(3-hydroxytetradecanoyl)glucosamine:2,3-bis-(3-hydroxytetradecanoyl)-alpha-D-glucosaminyl-1-phosphate 2,3-bis(3-hydroxytetradecanoyl)-glucosaminyltransferase, EC 2.4.1.182
   UDP-2,3-bis(3-hydroxytetradecanoyl)glucosamine + Lipid X <=> UDP + Lipid A disaccharide  (cytosol)
   Genes: SHI57354.1

17. ATP:2,3,2',3'-tetrakis(3-hydroxytetradecanoyl)-D-glucosaminyl-beta-D-1,6-glucosaminyl-alpha-phosphate 4-O'-phosphotransferase, EC 2.7.1.130
   Lipid A disaccharide + ATP => Lipid IV(A) + ADP + H+  (cytosol)
   Genes: SHI57210.1

18. UDP-2,3-bis[(3R)-3-hydroxymyristoyl]-alpha-D-glucosamine 2,3-bis[(3R)-3-hydroxymyristoyl]-beta-D-glucosaminyl 1-phosphate phosphohydrolase, EC 3.6.1.54
   H2O + UDP-2,3-bis(3-hydroxytetradecanoyl)glucosamine => 2 H+ + UMP + Lipid X  (cytosol)
   Genes: SHI48808.1

19. D-glycero-alpha-D-manno-heptose 7-phosphate aldose-ketose-isomerase, EC 5.3.1.28
   Sedoheptulose7-phosphate <=> (5R)-5-[(1R)-1-hydroxy-2-(phosphonatooxy)ethyl]-alpha-D-lyxopyranose  (cytosol)
   Genes: SHI57074.1

Genes: SHI57210.1, SHI78241.1, SHI56663.1, SHI78187.1, SHI56630.1, SHI57354.1, SHI57461.1, SHI57074.1, SHJ78189.1, SHI78294.1, SHI93011.1, SHI57242.1, SHI71412.1, SHI57382.1, SHI48808.1

Subsystem: Lipopolysaccharide biosynthesis